Vitamin B12 metabolism in Campylobacter jejuni subsp jejuni H22082
Subsystem of AGORA2 Campylobacter jejuni subsp jejuni H22082, a genome-scale metabolic model of Campylobacter jejuni subsp jejuni H22082, version 2.01. It holds 11 reactions and 2 genes.

reaction | equation | compartment | EC | gene rule | PMID
ADCOBASr: adenosylcobinamide amidohydrolase | adenosyl-cobyric acid + 1-Aminopropan-2-ol <=> Adenosyl cobinamide + Water | cytosol | 3.5.1.90 | WP_002825815.1 | -
ADOCBIK: Adenosyl cobinamide kinase | Adenosyl cobinamide + ATP => Adenosyl cobinamide phosphate + ADP + proton | cytosol | 2.7.1.156 | - | -
ACBIPGT: Adenosyl cobinamide phosphate guanyltransferase | Adenosyl cobinamide phosphate + GTP + proton => Adenosine-GDP-cobinamide + Diphosphate | cytosol | 2.7.1.156 | - | -
ADOCBLS: Adenosylcobalamin 5-phosphate synthase | Adenosine-GDP-cobinamide + N1-(alpha-D-ribosyl)-5,6-dimethylbenzimidazole => Adenosylcobalamin + GMP + proton | cytosol | 3.1.3.73 | - | -
CBIAT: Cobinamide adenyltransferase | ATP + Cobinamide + proton <=> Adenosyl cobinamide + triphosphate(5-) | cytosol | 2.5.1.17 | - | -
CPPPGO2: Oxygen Independent coproporphyrinogen-III oxidase | 2 S-Adenosyl-L-methionine + Coproporphyrinogen III => 2 Carbon dioxide + 2 5-Deoxyadenosine + 2 L-methionine + Protoporphyrinogen IX | cytosol | 1.3.99.22 | CJJH22082_RS0105800 | -
PPPGO3: protoporphyrinogen oxidase (anaerobic) | 3 Fumarate + Protoporphyrinogen IX => Protoporphyrin + 3 Succinate | cytosol | 1.3.3.4 | - | -
RZ5PP: alpha-ribazole 5-phosphate phosphatase | N1-(5-Phospho-alpha-D-ribosyl)-5,6-dimethylbenzimidazole + Water => hydrogenphosphate + N1-(alpha-D-ribosyl)-5,6-dimethylbenzimidazole | cytosol | 3.1.3.- | - | -
UPP3MT: uroporphyrinogen methyltransferase | 2 S-Adenosyl-L-methionine + Uroporphyrinogen III => 2 S-Adenosyl-L-homocysteine + dihydrosirohydrochlorin + proton | cytosol | 2.1.1.107 | - | -
SHCHD2: sirohydrochlorin dehydrogenase (NAD) | dihydrosirohydrochlorin + Nicotinamide adenine dinucleotide => proton + Nicotinamide adenine dinucleotide - reduced + sirohydrochlorin | cytosol | 1.3.1.76, 2.1.1.107 | - | -
SHCHF: sirohydrochlorin ferrochelatase | Fe2+ + sirohydrochlorin => 3 proton + Siroheme | cytosol | 2.1.1.107, 1.3.1.76, 4.99.1.4 | - | -